Selenocompound metabolism in Streptococcus anginosus
Subsystem of 1328.24 (emmamglass/PATHGENN), a genome-scale metabolic model of Streptococcus anginosus. It holds 6 reactions and 16 genes.
The model file names no subsystems; reactions are grouped by the subsystem or pathway that their identifiers have in BiGG, VMH, KEGG or MetaCyc, so a group may be only a fragment of its pathway.
Identifiers like hcv:FTV88_2844 are KEGG genes, often of other species, which seem to stand in for this genome's matching genes.

1. Hydrogen selenide:NADP+ oxidoreductase (rxn32752_c), EC 1.8.1.-, 1.8.1.9
   Selenite + 3 NADPH + 4 H+ <-> Selenide + 3 H2O + 3 NADP  (cytosol)
   Genes: hcv:FTV88_2844 or nom:AAT17_03620 or taci:TDSAC_0959 or sans:DK43_08300 or upi:EJG51_003790 or tpr:Tpau_2496

2. methaneselenol:NADP+ oxidoreductase (rxn16213_c), EC 1.8.1.9
   Methylselenic acid + 2 NADPH + 3 H+ <-> Methaneselenol + 2 H2O + 2 NADP  (cytosol)
   Genes: hcv:FTV88_2844 or nom:AAT17_03620 or taci:TDSAC_0959 or sans:DK43_08300 or upi:EJG51_003790 or tpr:Tpau_2496

3. ATP:selenate adenylyltransferase (rxn23129_c), EC 2.7.7.4
   Selenate + ATP <-> PPi + Adenylylselenate  (cytosol)
   Genes: gur:Gura_3828 or mrm:A7982_04648 or fer:FNB15_04195 or cfm:BJL90_12025 or rpe:RPE_1761

4. O-phosphorylhomoserine phosphate-lyase (adding selenocysteine) (rxn31264_c), EC 2.5.1.48
   O-Phosphorylhomoserine + Selenocysteine <-> Phosphate + Selenocystathionine  (cytosol)
   Genes: sans:DK43_07855

5. Selenocystathionine L-homocysteine-lyase (deaminating) (rxn03379_c), EC 4.4.1.8
   Selenocystathionine + H2O <-> NH3 + Pyruvate + Selenohomocysteine  (cytosol)
   Genes: sans:DK43_07850

6. 5-methyltetrahydropteroyltri-L-glutamate:L-selenohomocysteine Se-methyltransferase (rxn16206_c), EC 2.1.1.13, 2.1.1.14
   5-Methyltetrahydropteroyltri-L-glutamate + Selenohomocysteine <-> Tetrahydropteroyltri-L-glutamate + Selenomethionine  (cytosol)
   Genes: daa:AKL17_2636 or sans:DK43_01650 or sans:DK43_01565

Genes: hcv:FTV88_2844, nom:AAT17_03620, taci:TDSAC_0959, sans:DK43_08300, upi:EJG51_003790, tpr:Tpau_2496, daa:AKL17_2636, sans:DK43_01650, sans:DK43_01565, sans:DK43_07850, gur:Gura_3828, mrm:A7982_04648, fer:FNB15_04195, cfm:BJL90_12025, rpe:RPE_1761, sans:DK43_07855